AGORA2 Acinetobacter baumannii NIPH 527: Nucleotide salvage pathway
Organism: Acinetobacter baumannii NIPH 527
3 reactions and 2 genes.

reaction | equation | compartment | EC | gene rule | PMID
GUAPRT: Guanine Phosphoribosyltransferase | Guanine + 5-Phospho-alpha-D-ribose 1-diphosphate → GMP + Diphosphate | cytosol | 2.4.2.22, 2.4.2.7, 2.4.2.8 | F921_RS24205 | -
HXPRT: Hypoxanthine Phosphoribosyltransferase (Hypoxanthine) | Hypoxanthine + 5-Phospho-alpha-D-ribose 1-diphosphate → IMP + Diphosphate | cytosol | 2.4.2.8 | F921_RS24205 | -
UPPRT: uracil phosphoribosyltransferase | 5-Phospho-alpha-D-ribose 1-diphosphate + uracil → Diphosphate + UMP | cytosol | 2.4.2.9 | F921_RS20555 and unknown gene | -